Purine metabolism in Lactobacillus amylovorus GRL 1112
Subsystem of Lactobacillus amylovorus GRL 1112 (Tjmoutinho/Lactobacillus), a genome-scale metabolic model of Lactobacillus amylovorus GRL 1112. It holds 43 reactions and 34 genes.
The model file names no subsystems; reactions are grouped by the subsystem or pathway that their identifiers have in BiGG, VMH, KEGG or MetaCyc, so a group may be only a fragment of its pathway.

1. ATP phosphohydrolase (protein-secreting) (rxn00062_c), EC 3.6.1.15, 3.6.1.3, 3.6.1.5
   H2O + ATP → ADP + Phosphate + H+  (cytosol)
   Genes: 695560_._3_._peg_._1852

2. guanosine-3',5'-bis(diphosphate) 3'-diphosphohydrolase (rxn00242_c), EC 3.1.7.2
   H2O + Guanosine 3',5'-bis(diphosphate) → PPi + GDP  (cytosol)
   Genes: 695560_._3_._peg_._972

3. ATP:AMP phosphotransferase (rxn00097_c), EC 2.7.4.3
   ATP + AMP + H+ ⇌ 2 ADP  (cytosol)
   Genes: 695560_._3_._peg_._328

4. 2'-Deoxyguanosine 5'-triphosphate:oxydized-thioredoxin 2'-oxidoreductase (rxn05234_c), EC 1.17.4.2
   GTP + trdrd → H2O + dGTP + trdox  (cytosol)
   Genes: 695560_._3_._peg_._174

5. ATP:deoxyguanosine 5'-phosphotransferase (rxn01444_c), EC 2.7.1.113
   ATP + Deoxyguanosine ⇌ ADP + H+ + dGMP  (cytosol)
   Genes: ((695560_._3_._peg_._2085 or 695560_._3_._peg_._2086) and (695560_._3_._peg_._2085 or 695560_._3_._peg_._2086)) or (695560_._3_._peg_._2085 or 695560_._3_._peg_._2086)

6. ATP:(d)GMP phosphotransferase (rxn01509_c), EC 2.7.4.12, 2.7.4.8
   ATP + H+ + dGMP ⇌ ADP + dGDP  (cytosol)
   Genes: 695560_._3_._peg_._1468 or 695560_._3_._peg_._1468

7. Adenosine ribohydrolase (rxn00927_c), EC 3.2.2.1, 3.2.2.7, 3.2.2.8
   H2O + Adenosine ⇌ D-Ribose + Adenine  (cytosol)
   Genes: 695560_._3_._peg_._907

8. Xanthosine ribohydrolase (rxn01545_c), EC 3.2.2.1, 3.2.2.8
   H2O + Xanthosine ⇌ D-Ribose + XAN  (cytosol)
   Genes: 695560_._3_._peg_._907

9. Inosine ribohydrolase (rxn01299_c), EC 3.2.2.1, 3.2.2.2, 3.2.2.8
   H2O + Inosine ⇌ D-Ribose + HYXN  (cytosol)
   Genes: 695560_._3_._peg_._907

10. Guanosine ribohydrolase (rxn01226_c), EC 3.2.2.1, 3.2.2.8
   H2O + Guanosine ⇌ D-Ribose + Guanine  (cytosol)
   Genes: 695560_._3_._peg_._907

11. GMP:diphosphate 5-phospho-alpha-D-ribosyltransferase (rxn00915_c), EC 2.4.2.22, 2.4.2.7, 2.4.2.8
   PRPP + Guanine → PPi + H+ + GMP  (cytosol)
   Genes: 695560_._3_._peg_._1171 or 695560_._3_._peg_._632

12. inosine-5'-phosphate:NADP+ oxidoreductase (aminating) (rxn00837_c), EC 1.6.6.8, 1.7.1.7
   NADPH + 2 H+ + GMP → NADP + NH3 + IMP  (cytosol)
   Genes: 695560_._3_._peg_._2037

13. IMP:L-aspartate ligase (GDP-forming) (rxn00838_c), EC 6.3.4.4
   GTP + L-Aspartate + IMP → Phosphate + GDP + 2 H+ + Adenylosuccinate  (cytosol)
   Genes: 695560_._3_._peg_._2036

14. N6-(1,2-dicarboxyethyl)AMP AMP-lyase (fumarate-forming) (rxn00800_c), EC 4.3.2.2
   Adenylosuccinate ⇌ AMP + Fumarate  (cytosol)
   Genes: 695560_._3_._peg_._2035 or 695560_._3_._peg_._2035

15. 1-(5'-Phosphoribosyl)-5-amino-4-(N-succinocarboxamide)-imidazole AMP-lyase (rxn03136_c), EC 4.3.2.2
   SAICAR ⇌ H+ + Fumarate + AICAR  (cytosol)
   Genes: 695560_._3_._peg_._2035 or 695560_._3_._peg_._2035

16. 10-Formyltetrahydrofolate:5'-phosphoribosyl-5-amino-4-imidazolecarboxamide formyltransferase (rxn03137_c), EC 2.1.2.3
   10-Formyltetrahydrofolate + AICAR ⇌ Tetrahydrofolate + FAICAR  (cytosol)
   Genes: 695560_._3_._peg_._1725 and 695560_._3_._peg_._1725

17. 10-Formyltetrahydrofolate:5'-phosphoribosylglycinamide formyltransferase (rxn03004_c), EC 2.1.2.2
   10-Formyltetrahydrofolate + GAR ⇌ H+ + Tetrahydrofolate + N-Formyl-GAR  (cytosol)
   Genes: 695560_._3_._peg_._1726 or 695560_._3_._peg_._1726

18. 5'-Phosphoribosylformylglycinamide:L-glutamine amido-ligase (ADP-forming) (rxn03084_c), EC 6.3.5.3
   H2O + ATP + L-Glutamine + N-Formyl-GAR → ADP + Phosphate + L-Glutamate + H+ + 5'-Phosphoribosylformylglycinamidine  (cytosol)
   Genes: 695560_._3_._peg_._1729 and 695560_._3_._peg_._1730 and 695560_._3_._peg_._1731

19. 2-(Formamido)-N1-(5-phosphoribosyl)acetamidine cyclo-ligase (ADP-forming) (rxn02937_c), EC 6.3.3.1
   ATP + 5'-Phosphoribosylformylglycinamidine ⇌ ADP + Phosphate + H+ + AIR  (cytosol)
   Genes: 695560_._3_._peg_._1727 or 695560_._3_._peg_._1727

20. IMP 1,2-hydrolase (decyclizing) (rxn00832_c), EC 2.1.2.3, 3.5.4.10
   H2O + IMP ⇌ FAICAR  (cytosol)
   Genes: 695560_._3_._peg_._1725 and 695560_._3_._peg_._1725

21. IMP:NAD+ oxidoreductase (rxn00834_c), EC 1.1.1.205
   H2O + NAD + IMP ⇌ NADH + H+ + XMP  (cytosol)
   Genes: 695560_._3_._peg_._225

22. ATP:GMP phosphotransferase (rxn00239_c), EC 2.7.4.8
   ATP + H+ + GMP ⇌ ADP + GDP  (cytosol)
   Genes: 695560_._3_._peg_._1468 or 695560_._3_._peg_._1468

23. Guanine aminohydrolase (rxn01225_c), EC 3.5.4.3
   H2O + H+ + Guanine → NH3 + XAN  (cytosol)
   Genes: 695560_._3_._peg_._1690

24. XMP:pyrophosphate phosphoribosyltransferase (rxn01544_c), EC 2.4.2.22, 2.4.2.8
   PRPP + XAN → PPi + H+ + XMP  (cytosol)
   Genes: (695560_._3_._peg_._1171 or 695560_._3_._peg_._632) or 695560_._3_._peg_._263

25. IMP:diphosphate phospho-D-ribosyltransferase (rxn00836_c), EC 2.4.2.8
   PRPP + HYXN → PPi + H+ + IMP  (cytosol)
   Genes: 695560_._3_._peg_._1171 or 695560_._3_._peg_._632

26. AMP:diphosphate phospho-D-ribosyltransferase (rxn00139_c), EC 2.4.2.7, 2.4.2.8
   PRPP + Adenine → PPi + AMP + H+  (cytosol)
   Genes: 695560_._3_._peg_._1389

27. 5-phosphoribosylamine:diphosphate phospho-alpha-D-ribosyltransferase (glutamate-amidating) (rxn00790_c), EC 2.4.2.14
   H2O + L-Glutamine + PRPP → PPi + L-Glutamate + H+ + 5-Phosphoribosylamine  (cytosol)
   Genes: 695560_._3_._peg_._1728

28. 5-Phospho-D-ribosylamine:glycine ligase (ADP-forming) (rxn02895_c), EC 6.3.4.13
   ATP + Glycine + 5-Phosphoribosylamine → ADP + Phosphate + H+ + GAR  (cytosol)
   Genes: 695560_._3_._peg_._1724

29. 1-(5-Phosphoribosyl)-5-amino-4-carboxyimidazole:L-aspartate ligase (ADP-forming) (rxn03147_c), EC 6.3.2.6
   ATP + L-Aspartate + 5'-Phosphoribosyl-4-carboxy-5-aminoimidazole → ADP + Phosphate + H+ + SAICAR  (cytosol)
   Genes: 695560_._3_._peg_._1732 or 695560_._3_._peg_._1727

30. ADPribose ribophosphohydrolase (rxn00775_c), EC 3.6.1.-, 3.6.1.13, 3.6.1.21
   H2O + ADPribose → AMP + 2 H+ + ribose-5-phosphate  (cytosol)
   Genes: 695560_._3_._peg_._855

31. ATP:deoxyadenosine 5'-phosphotransferase (rxn01508_c), EC 2.7.1.76
   ATP + Deoxyadenosine ⇌ ADP + H+ + dAMP  (cytosol)
   Genes: (695560_._3_._peg_._2085 or 695560_._3_._peg_._2086) and (695560_._3_._peg_._2085 or 695560_._3_._peg_._2086)

32. ATP:dAMP phosphotransferase (rxn01127_c), EC 2.7.4.11, 2.7.4.3
   ATP + H+ + dAMP ⇌ ADP + dADP  (cytosol)
   Genes: 695560_._3_._peg_._328

33. ATP:GTP 3'-diphosphotransferase (rxn00303_c), EC 2.7.6.5
   ATP + GTP ⇌ AMP + 2 H+ + Guanosine 5'-triphosphate,3'-diphosphate  (cytosol)
   Genes: 695560_._3_._peg_._972 or (695560_._3_._peg_._1624 or 695560_._3_._peg_._667)

34. ATP diphosphate-lyase (cyclizing; 3',5'-cyclic-AMP-forming) (rxn00065_c), EC 4.6.1.1
   ATP → PPi + H+ + cAMP  (cytosol)
   Genes: 695560_._3_._peg_._666 or 695560_._3_._peg_._666

35. 2',3'-Cyclic AMP 3'-nucleotidohydrolase (rxn02521_c), EC 3.1.4.16
   H2O + 2',3'-Cyclic AMP → H+ + 3'-AMP  (cytosol)
   Genes: 695560_._3_._peg_._993

36. 2',3'-Cyclic GMP 3'-nucleotidohydrolase (rxn03483_c), EC 3.1.4.16
   H2O + 2',3'-Cyclic GMP → H+ + Gp  (cytosol)
   Genes: 695560_._3_._peg_._993

37. ATP:adenosine 5'-phosphotransferase (rxn00134_c), EC 2.7.1.20, 2.7.1.74
   ATP + Adenosine ⇌ ADP + AMP + H+  (cytosol)
   Genes: 695560_._3_._peg_._1699

38. ATP:carbamate phosphotransferase (rxn00114_c), EC 2.7.2.2
   ATP + CO2 + NH3 ⇌ ADP + 2 H+ + Carbamoylphosphate  (cytosol)
   Genes: 695560_._3_._peg_._1368

39. 5-Hydroxyisourate amidohydrolase (rxn04453_c), EC 3.5.2.17
   H2O + 5-Hydroxyisourate → H+ + 5-Hydroxy-2-oxo-4-ureido-2,5-dihydro-1H-imidazole-5-carboxylate  (cytosol)
   Genes: 695560_._3_._peg_._1570

40. rxn04457 (rxn04457_c)
   5-Hydroxy-2-oxo-4-ureido-2,5-dihydro-1H-imidazole-5-carboxylate → CO2 + (R)-Allantoin  (cytosol)

41. Deoxyadenosine aminohydrolase (rxn01858_c), EC 3.5.4.4
   H2O + H+ + Deoxyadenosine → NH3 + Deoxyinosine  (cytosol)
   Genes: 695560_._3_._peg_._1690

42. Adenosine aminohydrolase (rxn01137_c), EC 3.5.4.4
   H2O + H+ + Adenosine → NH3 + Inosine  (cytosol)
   Genes: 695560_._3_._peg_._1690

43. 2'-Deoxyadenosine 5'-triphosphate:oxydized-thioredoxin 2'-oxidoreductase (rxn05232_c), EC 1.17.4.2
   ATP + trdrd → H2O + dATP + trdox  (cytosol)
   Genes: 695560_._3_._peg_._174